Pyruvate metabolism in Escherichia coli O26 H11 str CVM9952
Subsystem of AGORA2 Escherichia coli O26 H11 str CVM9952, a genome-scale metabolic model of Escherichia coli O26 H11 str CVM9952, version 2.01. It holds 24 reactions and 37 genes.

1. acetaldehyde dehydrogenase (acetylating), EC 1.2.1.10
   Acetaldehyde + CoA + NAD+ <-> Acetyl-CoA + H+ + NADH  (cytosol)
   Genes: BD54_RS02195 or BD54_RS08710

2. Acetyl-CoA:carbon-dioxide ligase (ADP-forming), EC 6.4.1.2
   Acetyl-CoA + Carboxybiotin-carboxyl-carrier protein -> Holocarboxylase (biotin covalent bound to Lys residue of apoC) + Malonyl-CoA  (cytosol)
   Genes: BD54_RS20305 and BD54_RS16175

3. Pyruvate-flavodoxin oxidoreductase (EC 1.2.7.-), EC 1.2.7.1
   Acetyl-CoA + CO2 + Reduced ferredoxin <-> CoA + Oxidized ferredoxin + H+ + Pyruvate  (cytosol)
   Genes: BD54_RS20925

4. D-Lactate Dehydrogenase, EC 1.1.1.28
   D-lactate + NAD+ <-> H+ + NADH + Pyruvate  (cytosol)
   Genes: BD54_RS07515 or BD54_RS20940

5. pyruvate formate lyase, EC 2.3.1.54
   CoA + Pyruvate -> Acetyl-CoA + Formate  (cytosol)
   Genes: (BD54_RS15335 or BD54_RS04670 or BD54_RS14935 or BD54_RS19860) or (BD54_RS15330 or BD54_RS14940 or BD54_RS04675)

6. phosphotransacetylase, EC 2.3.1.8
   Acetyl-CoA + phosphate <-> Acetyl phosphate + CoA  (cytosol)
   Genes: BD54_RS25490

7. acetate kinase, EC 2.7.2.1
   Acetate + ATP <-> Acetyl phosphate + ADP  (cytosol)
   Genes: BD54_RS25485 or BD54_RS19865

8. acylphosphatase (2), EC 3.6.1.7
   Acetyl phosphate + H2O -> Acetate + H+ + phosphate  (cytosol)
   Genes: BD54_RS21670

9. Formate-hydrogen lyase, EC 1.2.1.2, 1.12.1.2
   Formate + H+ -> CO2 + Hydrogen  (cytosol)

10. pyruvate oxidase, EC 1.2.2.2
   H2O + Pyruvate + Ubiquinone-8 -> Acetate + CO2 + Ubiquinol-8  (cytosol)
   Genes: BD54_RS15095

11. 2-Oxogluterate synthase, EC 1.2.4.2, 1.8.1.4, 2.3.1.61
   CO2 + NADH + Succinyl-CoA -> 2-Oxoglutarate + CoA + NAD+  (cytosol)
   Genes: BD54_RS09150 or BD54_RS09145

12. alcohol dehydrogenase (glycerol), EC 1.1.1.1
   D-Glyceraldehyde + H+ + NADH <-> Glycerol + NAD+  (cytosol)
   Genes: BD54_RS03225 or BD54_RS16675 or BD54_RS02195 or BD54_RS22645 or BD54_RS03105

13. Lactaldehyde Dehydrogenase, EC 1.2.1.22
   H2O + (S)-lactaldehyde + NAD+ -> 2 H+ + L-lactate + NADH  (cytosol)
   Genes: BD54_RS16680 or BD54_RS11095 or BD54_RS03930

14. L-Lactate dehydrogenase, irreversible
   2 Ferricytochrome c + L-lactate -> 2 Ferrocytochrome C + 2 H+ + Pyruvate  (cytosol)
   Genes: BD54_RS11335

15. L-Lactate dehydrogenase (ubiquinone), EC 1.1.2.3
   L-lactate + Ubiquinone-8 -> Pyruvate + Ubiquinol-8  (cytosol)
   Genes: BD54_RS11335

16. L-Lactate dehydrogenase (menaquinone), EC 1.1.2.3
   L-lactate + Menaquinone 8 -> Menaquinol 8 + Pyruvate  (cytosol)
   Genes: BD54_RS11335

17. Malic Enzyme (NADP), EC 1.1.1.40
   L-malate + NADP+ -> CO2 + NADPH + Pyruvate  (cytosol)
   Genes: BD54_RS08750

18. phosphoenolpyruvate carboxylase, reversible, EC 4.1.1.31
   H+ + Oxaloacetate + phosphate <-> CO2 + H2O + Phosphoenolpyruvate  (cytosol)
   Genes: BD54_RS04695

19. Dihydroxyacetone phosphotransferase, EC 2.7.1.121
   glycerone + Phosphoenolpyruvate -> Dihydroxyacetone phosphate + Pyruvate  (cytosol)
   Genes: BD54_RS02405 or BD54_RS02405 or BD54_RS02405 or BD54_RS02400 or BD54_RS02405 or BD54_RS02395

20. Methylglyoxal Synthase, EC 4.2.3.3
   Dihydroxyacetone phosphate -> methylglyoxal + phosphate  (cytosol)
   Genes: BD54_RS21645

21. Lactoylglutathione Lyase, EC 4.4.1.5
   Reduced glutathione + methylglyoxal -> (R)-S-lactoylglutathionate(1-)  (cytosol)
   Genes: BD54_RS00790

22. Hydroxyacylglutathione Hydrolase, EC 3.1.2.6
   H2O + (R)-S-lactoylglutathionate(1-) -> Reduced glutathione + H+ + D-lactate  (cytosol)
   Genes: BD54_RS03450

23. D-Lactate dehydrogenase irreversible, EC 1.1.2.4, 1.1.2.5
   2 Ferricytochrome c + D-lactate -> 2 Ferrocytochrome C + 2 H+ + Pyruvate  (cytosol)
   Genes: BD54_RS20940 or BD54_RS07515

24. D-lactate dehydrogenase, EC 1.1.2.4
   D-lactate + Ubiquinone-8 -> Pyruvate + Ubiquinol-8  (cytosol)
   Genes: BD54_RS07515 or BD54_RS20940

Genes: BD54_RS02195, BD54_RS08710, BD54_RS20305, BD54_RS16175, BD54_RS25485, BD54_RS19865, BD54_RS21670, BD54_RS09150, BD54_RS09145, BD54_RS03225, BD54_RS16675, BD54_RS22645, BD54_RS03105, BD54_RS02405, BD54_RS02400, BD54_RS02395, BD54_RS20940, BD54_RS07515, BD54_RS03450, BD54_RS16680, BD54_RS11095, BD54_RS03930, BD54_RS00790, BD54_RS11335, BD54_RS08750, BD54_RS21645, BD54_RS15335, BD54_RS04670, BD54_RS14935, BD54_RS19860, BD54_RS15330, BD54_RS14940, BD54_RS04675, BD54_RS20925, BD54_RS15095, BD54_RS04695, BD54_RS25490